NAD metabolism in Streptococcus anginosus SK52
Subsystem of AGORA2 Streptococcus anginosus SK52, a genome-scale metabolic model of Streptococcus anginosus SK52, version 2.01. It holds 13 reactions and 15 genes.

1. NAD Kinase (NADK), EC 2.7.1.23
   ATP + NAD+ → ADP + H+ + NADP+  (cytosol)
   Genes: B6C93_RS03925
   Rhea 18632; KEGG R00104; MetaNetX MNXR101882

2. NAD kinase (dTTP) (NADK2), EC 2.7.1.23
   dTTP + NAD+ → dTDP + H+ + NADP+  (cytosol)
   Genes: B6C93_RS03925
   MetaNetX MNXR94325

3. nicotinamide-nucleotide adenylyltransferase (NMNAT), EC 2.7.7.1, 2.7.7.18
   ATP + H+ + NMN → NAD+ + Diphosphate  (cytosol)
   Genes: B6C93_RS07180
   Rhea 21363; KEGG R00137; MetaNetX MNXR95841

4. NMN phosphatase (NMNPH), EC 3.1.3.2
   ADP + H+ + NMN → ATP + N-Ribosylnicotinamide  (cytosol)
   Genes: B6C93_RS04020
   MetaNetX MNXR4644

5. Purine-Nucleoside Phosphorylase (PNP), EC 2.4.2.-, 2.4.2.1
   phosphate + N-Ribosylnicotinamide ⇌ H+ + Nicotinamide + alpha-D-Ribose 1-phosphate  (cytosol)
   Genes: (B6C93_RS04665 or B6C93_RS08665 or B6C93_RS04660) or B6C93_RS04665 or (EL079_RS01365 [WP_003031435.1] or deoD [WP_022524449.1])
   KEGG R02294; MetaNetX MNXR103048

6. nicotinamidase (NNAM), EC 3.5.1.19
   H2O + Nicotinamide → Nicotinate + Ammonium  (cytosol)
   Genes: B6C93_RS06980
   MetaNetX MNXR83458

7. NAPRTase (NAPRT), EC 2.4.2.11
   H+ + Nicotinate + 5-Phospho-alpha-D-ribose 1-diphosphate → Nicotinate D-ribonucleotide + Diphosphate  (cytosol)
   Genes: B6C93_RS00525 or EL079_RS05535 [WP_003031088.1]
   MetaNetX MNXR101910

8. Nicotinate-Nucleotide Adenylyltransferase (NNATr), EC 2.7.7.1, 2.7.7.18
   ATP + H+ + Nicotinate D-ribonucleotide → Deamino-NAD+ + Diphosphate  (cytosol)
   Genes: 1000570.3.410.peg
   Rhea 22863; KEGG R03005; MetaNetX MNXR101978

9. NAD synthase (nh3) (NADS1), EC 6.3.1.5, 6.3.5.1
   ATP + Deamino-NAD+ + Ammonium → AMP + H+ + NAD+ + Diphosphate  (cytosol)
   Genes: 1000570.3.476.peg
   Rhea 21191; KEGG R00189; MetaNetX MNXR101897

10. NAD Synthase (Glutamine-Hydrolysing) (NADS2), EC 6.3.5.1
   ATP + Deamino-NAD+ + L-glutamine + H2O → AMP + L-glutamate + H+ + NAD+ + Diphosphate  (cytosol)
   Genes: EL079_RS07155 [WP_003032050.1]
   Rhea 24387; KEGG R00257; MetaNetX MNXR97678

11. Nicotinate-nucleotide dimethylbenzimidazole phosphoribosyltransferase (NNDMBRT), EC 2.4.2.21
   5,6-Dimethylbenzimidazole + Nicotinate D-ribonucleotide → N1-(5-Phospho-alpha-D-ribosyl)-5,6-dimethylbenzimidazole + H+ + Nicotinate  (cytosol)
   MetaNetX MNXR3837

12. nucleotide phosphatase (NP1_r), EC 2.4.2.1
   H+ + Nicotinate + alpha-D-Ribose 1-phosphate ⇌ Nicotinate D-ribonucleoside + phosphate  (cytosol)
   Genes: (B6C93_RS08665 or B6C93_RS04665 or B6C93_RS04660) or (deoD [WP_022524449.1] or EL079_RS01365 [WP_003031435.1])
   MetaNetX MNXR3856

13. NADH peroxidase (NPR)
   Hydrogen peroxide + H+ + NADH → 2 H2O + NAD+  (cytosol)
   Genes: B6C93_RS03180 or B6C93_RS03180